One subsystem of GCA_900537995.1 (dienerlab/2026_strain_course), a genome-scale metabolic model of an organism or community that the file does not name: 3 reactions and 5 genes.

- NAD + L-Lactate ⇌ H+ + Pyruvate + NADH in the cytosol. (S)-Lactate:NAD+ oxidoreductase (EC 1.1.1.27), encoded by LR027880_1_1686 or LR027880_1_319.
- NAD + 3-Mercaptolactate ⇌ H+ + NADH + Mercaptopyruvate in the cytosol. 3-Mercaptolactate:NAD+ oxidoreductase (EC 1.1.1.27), encoded by LR027880_1_1686 or LR027880_1_319.
- H+ + L-methylmalonyl-CoA → CO2 + Propionyl-CoA in the cytosol. methylmalonyl-CoA carboxy-lyase (EC 4.1.1.9), encoded by (LR027880_1_2070 and LR027880_1_2073) or LR027880_1_313.

Subsystem: PWY-8086-GS